SRR9206479.asm1 (Gibbons-Lab/2021_microbiome_course_data): Lysine biosynthesis
Organism: an organism or community that the file does not name
7 reactions and 6 genes.
The model file names no subsystems; reactions are grouped by the subsystem or pathway that their identifiers have in BiGG, VMH, KEGG or MetaCyc, so a group may be only a fragment of its pathway.

1. Dihydrodipicolinate reductase (NADH) reversible, EC 1.3.1.26
   2,3-Dihydrodipicolinate + H+ + NADH => NAD+ + 2,3,4,5-Tetrahydrodipicolinate  (cytosol)
   Genes: k141_31_177

2. L-2,3,4,5-tetrahydrodipicolinate N2-acetyltransferase, EC 2.3.1.-, 2.3.1.89
   Acetyl-CoA + H2O + 2,3,4,5-Tetrahydrodipicolinate <=> CoA + N-Acetyl-L-2-amino-6-oxopimelate  (cytosol)
   Genes: k141_45_4 or k141_47_18

3. E N-acetyl-L,L-diaminopimelate aminotransferase, EC 2.6.1.-
   L-Glutamate + N-Acetyl-L-2-amino-6-oxopimelate <=> 2-Oxoglutarate + N6-Acetyl-LL-2,6-diaminoheptanedioate  (cytosol)
   Genes: k141_29_147

4. AACT
   Acetyl-CoA + 2-Oxoglutarate + H2O + 2 H+ <=> CoA + 2 Hydroxybutane 1 2 4 tricarboxylate C7H7O7  (cytosol)
   Genes: k141_39_24

5. HCITI
   2 Hydroxybutane 1 2 4 tricarboxylate C7H7O7 <=> Homoisocitrate C7H7O7  (cytosol)

6. HICITD
   Homoisocitrate C7H7O7 + NAD+ <=> 2 Oxoadipate + CO2 + 3 H+ + NADH  (cytosol)
   Genes: k141_39_24

7. N-acetyl-L,L-diaminopimelate deacetylase, EC 3.5.1.47
   H2O + N6-Acetyl-LL-2,6-diaminoheptanedioate <=> LL-2,6-Diaminoheptanedioate + Acetate  (cytosol)
   Genes: k141_58_195